Cardiolipin Biosynthesis CL(14:0/14:0/22:5(4Z,7Z,10Z,13Z,16Z)/22:5(7Z,10Z,13Z,16Z,19Z)) (SMP0199097)

Organism: Homo sapiens
Category: Metabolite Pathway / Metabolic

Reactions among these elements
1. Dihydroxyacetone phosphate + NADH => Glycerol 3-phosphate + NAD; catalyst: Glycerol-3-phosphate dehydrogenase [NAD(+)], cytoplasmic (GPD1)
2. CDP-DG(14:0/14:0) + Glycerol 3-phosphate => PGP(14:0/14:0) + Cytidine monophosphate; catalyst: CDP-diacylglycerol--glycerol-3-phosphate 3-phosphatidyltransferase, mitochondrial
3. Tetradecanoyl-CoA  + Glycerol 3-phosphate => Coenzyme A + LysoPA(14:0/0:0); catalyst: Glycerol-3-phosphate acyltransferase (GPAM), glycerol-3-phosphate acyltransferase
4. LysoPA(14:0/0:0) + Tetradecanoyl-CoA  => Coenzyme A + PA(14:0/14:0); catalyst: 1-Acyl-sn-glycerol-3-phosphate acyltransferase epsilon

Proteins
Glycerol-3-phosphate dehydrogenase [NAD(+)], cytoplasmic (GPD1, P21695); 1-Acyl-sn-glycerol-3-phosphate acyltransferase epsilon (AGPAT5, Q9NUQ2); Phosphatidate cytidylyltransferase 2 (CDS2, O95674); CDP-diacylglycerol--glycerol-3-phosphate 3-phosphatidyltransferase, mitochondrial (PGS1, Q32NB8); Phosphatidylglycerophosphatase and protein-tyrosine phosphatase 1 (PTPMT1, Q8WUK0); Cardiolipin synthase (CRLS1, Q9UJA2); Glycerol-3-phosphate acyltransferase

Genes in the diagram
GPAM

Metabolites
CDP-DG(14:0/14:0); CDP-DG(22:5(4Z,7Z,10Z,13Z,16Z)/22:5(7Z,10Z,13Z,16Z,19Z)); Coenzyme A; Cytidine monophosphate; Cytidine triphosphate; Dihydroxyacetone phosphate; Glycerol 3-phosphate; Hydrogen Ion; LysoPA(14:0/0:0); NAD; NADH; PA(14:0/14:0); PG(16:0/16:0); PGP(14:0/14:0); Phosphate; Pyrophosphate; Tetradecanoyl-CoA ; Water

Description
Cardiolipin (CL) is an important component of the inner mitochondrial membrane where it constitutes about 20% of the total lipid composition. It is essential for the optimal function of numerous enzymes that are involved in mitochondrial energy metabolism (Wikipedia). Cardiolipin biosynthesis occurs mainly in the mitochondria, but there also exists an alternative synthesis route for CDP-diacylglycerol that takes place in the endoplasmic reticulum. This second route may supplement this pathway. All membrane-localized enzymes are coloured dark green in the image. First, dihydroxyacetone phosphate (or glycerone phosphate) from glycolysis is used by the cytosolic enzyme glycerol-3-phosphate dehydrogenase [NAD(+)] to synthesize sn-glycerol 3-phosphate. Second, the mitochondrial outer membrane enzyme glycerol-3-phosphate acyltransferase esterifies an acyl-group to the sn-1 position of sn-glycerol 3-phosphate to form 1-acyl-sn-glycerol 3-phosphate (lysophosphatidic acid or LPA). Third, the enzyme 1-acyl-sn-glycerol-3-phosphate acyltransferase converts LPA into phosphatidic acid (PA or 1,2-diacyl-sn-glycerol 3-phosphate) by esterifying an acyl-group to the sn-2 position of the glycerol backbone. PA is then transferred to the inner mitochondrial membrane to continue cardiolipin synthesis. Fourth, magnesium-dependent phosphatidate cytidylyltransferase catalyzes the conversion of PA into CDP-diacylglycerol. Fifth, CDP-diacylglycerol--glycerol-3-phosphate 3-phosphatidyltransferase synthesizes phosphatidylglycerophosphate (PGP). Sixth, phosphatidylglycerophosphatase and protein-tyrosine phosphatase dephosphorylates PGP to form phosphatidylglycerol (PG). Last, cardiolipin synthase catalyzes the synthesis of cardiolipin by transferring a phosphatidyl group from a second CDP-diacylglycerol to PG. It requires a divalent metal cation cofactor.

References
PMID 16678169, PMID 21173190, PMID 22409430, PMID 18238778, PMID 24549054, PMID 7772607, PMID 14702039, PMID 17974005